A KEGG organism pathway
Organism: Haemophilus influenzae F3031 (nontypeable) (Prokaryotes > Bacteria > other Gammaproteobacteria > Haemophilus)
The steps and any description are KEGG's general ones. This genome's genes are matched to them by orthology.

Reactions
UDP-N-acetyl-alpha-D-glucosamine => UDP-N-acetyl-3-(1-carboxyvinyl)-D-glucosamine. Phosphoenolpyruvate + UDP-N-acetyl-alpha-D-glucosamine <=> UDP-N-acetyl-3-(1-carboxyvinyl)-D-glucosamine + Orthophosphate (R00660, EC 2.5.1.7). Catalysed by UDP-N-acetylglucosamine 1-carboxyvinyltransferase: HIBPF_11860.
UDP-N-acetyl-3-(1-carboxyvinyl)-D-glucosamine => UDP-N-acetylmuramate. UDP-N-acetylmuramate + NAD+ <=> UDP-N-acetyl-3-(1-carboxyvinyl)-D-glucosamine + NADH + H+ (R03191, EC 1.3.1.98). Catalysed by UDP-N-acetylmuramate dehydrogenase: HIBPF_02120.
UDP-N-acetylmuramate => UDP-N-acetylmuramoyl-L-alanine. ATP + UDP-N-acetylmuramate + L-Alanine <=> ADP + Orthophosphate + UDP-N-acetylmuramoyl-L-alanine (R03193, EC 6.3.2.8). Catalysed by UDP-N-acetylmuramate--alanine ligase: HIBPF_11360.
UDP-N-acetylmuramoyl-L-alanine => UDP-N-acetylmuramoyl-L-alanyl-D-glutamate. ATP + UDP-N-acetylmuramoyl-L-alanine + D-Glutamate <=> ADP + Orthophosphate + UDP-N-acetylmuramoyl-L-alanyl-D-glutamate (R02783, EC 6.3.2.9). Catalysed by UDP-N-acetylmuramoylalanine--D-glutamate ligase: HIBPF_11390.
UDP-N-acetylmuramoyl-L-alanyl-gamma-D-glutamyl-L-lysine + D-Alanyl-D-alanine => UDPMurNAc(oyl-L-Ala-D-gamma-Glu-L-Lys-D-Ala-D-Ala). ATP + UDP-N-acetylmuramoyl-L-alanyl-gamma-D-glutamyl-L-lysine + D-Alanyl-D-alanine <=> ADP + Orthophosphate + UDPMurNAc(oyl-L-Ala-D-gamma-Glu-L-Lys-D-Ala-D-Ala) (R04573, EC 6.3.2.10). Catalysed by UDP-N-acetylmuramoyl-tripeptide--D-alanyl-D-alanine ligase: HIBPF_11410.
UDPMurNAc(oyl-L-Ala-D-gamma-Glu-L-Lys-D-Ala-D-Ala) + di-trans,poly-cis-Undecaprenyl phosphate => MurAc(oyl-L-Ala-D-gamma-Glu-L-Lys-D-Ala-D-Ala)-diphospho-undecaprenol. UDPMurNAc(oyl-L-Ala-D-gamma-Glu-L-Lys-D-Ala-D-Ala) + di-trans,poly-cis-Undecaprenyl phosphate <=> UMP + MurAc(oyl-L-Ala-D-gamma-Glu-L-Lys-D-Ala-D-Ala)-diphospho-undecaprenol (R05629, EC 2.7.8.13). Catalysed by phospho-N-acetylmuramoyl-pentapeptide-transferase: HIBPF_11400.
MurAc(oyl-L-Ala-D-gamma-Glu-L-Lys-D-Ala-D-Ala)-diphospho-undecaprenol => Undecaprenyl-diphospho-N-acetylmuramoyl-(N-acetylglucosamine)-L-alanyl-gamma-D-glutamyl-L-lysyl-D-alanyl-D-alanine. MurAc(oyl-L-Ala-D-gamma-Glu-L-Lys-D-Ala-D-Ala)-diphospho-undecaprenol + UDP-N-acetyl-alpha-D-glucosamine <=> Undecaprenyl-diphospho-N-acetylmuramoyl-(N-acetylglucosamine)-L-alanyl-gamma-D-glutamyl-L-lysyl-D-alanyl-D-alanine + UDP (R05662, EC 2.4.1.227). Catalysed by UDP-N-acetylglucosamine--N-acetylmuramyl-(pentapeptide) pyrophosphoryl-undecaprenol N-acetylglucosamine transferase: HIBPF_11370.
UDP-N-acetylmuramoyl-L-alanyl-D-glutamate => UDP-N-acetylmuramoyl-L-alanyl-gamma-D-glutamyl-meso-2,6-diaminopimelate. ATP + UDP-N-acetylmuramoyl-L-alanyl-D-glutamate + meso-2,6-Diaminoheptanedioate <=> ADP + Orthophosphate + UDP-N-acetylmuramoyl-L-alanyl-gamma-D-glutamyl-meso-2,6-diaminopimelate (R02788, EC 6.3.2.13). Catalysed by UDP-N-acetylmuramoyl-L-alanyl-D-glutamate--2,6-diaminopimelate ligase: HIBPF_11420.
UDP-N-acetylmuramoyl-L-alanyl-gamma-D-glutamyl-meso-2,6-diaminopimelate + D-Alanyl-D-alanine => UDP-N-acetylmuramoyl-L-alanyl-D-glutamyl-6-carboxy-L-lysyl-D-alanyl-D-alanine. ATP + UDP-N-acetylmuramoyl-L-alanyl-gamma-D-glutamyl-meso-2,6-diaminopimelate + D-Alanyl-D-alanine <=> ADP + Orthophosphate + UDP-N-acetylmuramoyl-L-alanyl-D-glutamyl-6-carboxy-L-lysyl-D-alanyl-D-alanine (R04617, EC 6.3.2.10). Catalysed by UDP-N-acetylmuramoyl-tripeptide--D-alanyl-D-alanine ligase: HIBPF_11410.
UDP-N-acetylmuramoyl-L-alanyl-D-glutamyl-6-carboxy-L-lysyl-D-alanyl-D-alanine + di-trans,poly-cis-Undecaprenyl phosphate => Undecaprenyl-diphospho-N-acetylmuramoyl-L-alanyl-D-glutamyl-meso-2,6-diaminopimeloyl-D-alanyl-D-alanine. UDP-N-acetylmuramoyl-L-alanyl-D-glutamyl-6-carboxy-L-lysyl-D-alanyl-D-alanine + di-trans,poly-cis-Undecaprenyl phosphate <=> UMP + Undecaprenyl-diphospho-N-acetylmuramoyl-L-alanyl-D-glutamyl-meso-2,6-diaminopimeloyl-D-alanyl-D-alanine (R05630, EC 2.7.8.13). Catalysed by phospho-N-acetylmuramoyl-pentapeptide-transferase: HIBPF_11400.
Undecaprenyl-diphospho-N-acetylmuramoyl-L-alanyl-D-glutamyl-meso-2,6-diaminopimeloyl-D-alanyl-D-alanine => Undecaprenyl-diphospho-N-acetylmuramoyl-(N-acetylglucosamine)-L-alanyl-D-glutamyl-meso-2,6-diaminopimeloyl-D-alanyl-D-alanine. Undecaprenyl-diphospho-N-acetylmuramoyl-L-alanyl-D-glutamyl-meso-2,6-diaminopimeloyl-D-alanyl-D-alanine + UDP-N-acetyl-alpha-D-glucosamine <=> Undecaprenyl-diphospho-N-acetylmuramoyl-(N-acetylglucosamine)-L-alanyl-D-glutamyl-meso-2,6-diaminopimeloyl-D-alanyl-D-alanine + UDP (R05032, EC 2.4.1.227). Catalysed by UDP-N-acetylglucosamine--N-acetylmuramyl-(pentapeptide) pyrophosphoryl-undecaprenol N-acetylglucosamine transferase: HIBPF_11370.
UDP-N-acetyl-3-(1-carboxyvinyl)-D-glucosamine => UDP-N-acetylmuramate. UDP-N-acetylmuramate + NADP+ <=> UDP-N-acetyl-3-(1-carboxyvinyl)-D-glucosamine + NADPH + H+ (R03192, EC 1.3.1.98). Catalysed by UDP-N-acetylmuramate dehydrogenase: HIBPF_02120.
D-Alanine <=> D-Alanyl-D-alanine. ATP + 2 D-Alanine <=> ADP + Orthophosphate + D-Alanyl-D-alanine (R01150, EC 6.3.2.4). Catalysed by D-alanine-D-alanine ligase: HIBPF_11350.
trans,trans-Farnesyl diphosphate => di-trans,poly-cis-Undecaprenyl diphosphate. trans,trans-Farnesyl diphosphate + 8 Isopentenyl diphosphate <=> di-trans,poly-cis-Undecaprenyl diphosphate + 8 Diphosphate (R06447, EC 2.5.1.31). Catalysed by undecaprenyl diphosphate synthase: HIBPF_13910.

Other genes on the map
HIBPF_14770: biosynthetic peptidoglycan transglycosylase [K03814; EC 2.4.99.28]
HIBPF_18920: penicillin-binding protein 1A [K05366; EC 2.4.99.28, 3.4.16.4]
HIBPF_04650: penicillin-binding protein 1B [K05365; EC 2.4.99.28, 3.4.16.4]
HIBPF_11380: Cell division protein FtsW [K03588; EC 2.4.99.28]
HIBPF_00350: Rod shape-determining protein RodA [K05837; EC 2.4.99.28]
HIBPF_00360: penicillin-binding protein 2 [K05515; EC 3.4.16.4]
HIBPF_11430: transpeptidase involved in septal peptidoglycan synthesis (penicillin-binding protein 3) [K03587; EC 3.4.16.4]
HIBPF_00330: D-alanyl-D-alanine carboxypeptidase (penicillin-binding protein 5) [K07258; EC 3.4.16.4]
HIBPF_08210: D-alanyl-D-alanine carboxypeptidase [K07259; EC 3.4.16.4, 3.4.21.-]

Compounds on the reference map, across all species
UDP-N-acetyl-alpha-D-glucosamine; D-Alanine; trans,trans-Farnesyl diphosphate; UDP-N-acetylmuramoyl-L-alanyl-D-glutamate; D-Alanyl-D-alanine; UDP-N-acetylmuramate; UDP-N-acetylmuramoyl-L-alanine; di-trans,poly-cis-Undecaprenyl diphosphate; UDP-N-acetyl-3-(1-carboxyvinyl)-D-glucosamine; UDPMurNAc(oyl-L-Ala-D-gamma-Glu-L-Lys-D-Ala-D-Ala); MurAc(oyl-L-Ala-D-gamma-Glu-L-Lys-D-Ala-D-Ala)-diphospho-undecaprenol; UDP-N-acetylmuramoyl-L-alanyl-gamma-D-glutamyl-meso-2,6-diaminopimelate; UDP-N-acetylmuramoyl-L-alanyl-D-glutamyl-6-carboxy-L-lysyl-D-alanyl-D-alanine; UDP-N-acetylmuramoyl-L-alanyl-gamma-D-glutamyl-L-lysine; Undecaprenyl-diphospho-N-acetylmuramoyl-(N-acetylglucosamine)-L-alanyl-gamma-D-glutamyl-L-lysyl-D-alanyl-D-alanine; Undecaprenyl-diphospho-N-acetylmuramoyl-(N-acetylglucosamine)-L-alanyl-D-isoglutaminyl-L-lysyl-D-alanyl-D-alanine; Undecaprenyl-diphospho-N-acetylmuramoyl-(N-acetylglucosamine)-L-alanyl-D-isoglutaminyl-L-lysyl-(glycyl)5-D-alanyl-D-alanine; Crosslinked peptidoglycan; Undecaprenyl-diphospho-N-acetylmuramoyl-L-alanyl-D-glutamyl-meso-2,6-diaminopimeloyl-D-alanyl-D-alanine; Undecaprenyl-diphospho-N-acetylmuramoyl-(N-acetylglucosamine)-L-alanyl-D-glutamyl-meso-2,6-diaminopimeloyl-D-alanyl-D-alanine; Undecaprenyl-diphospho-N-acetylmuramoyl-(N-acetylglucosamine)-L-alanyl-D-isoglutaminyl-L-lysyl-(glycyl)-D-alanyl-D-alanine; Undecaprenyl-diphospho-N-acetylmuramoyl-(N-acetylglucosamine)-L-alanyl-D-isoglutaminyl-L-lysyl-(glycyl)3-D-alanyl-D-alanine; Undecaprenyl-diphospho-N-acetylmuramoyl-(N-acetylglucosamine)-L-alanyl-gamma-D-glutamyl-L-lysyl-(L-alanyl-L-alanyl)-D-alanyl-D-alanine; Undecaprenyl-diphospho-N-acetylmuramoyl-(N-acetylglucosamine)-L-alanyl-gamma-D-glutamyl-L-lysyl-(L-alanyl)-D-alanyl-D-alanine; di-trans,poly-cis-Undecaprenyl phosphate; di-trans,poly-cis-Undecaprenol; UDP-N-acetyl-alpha-D-muramoyl-L-alanyl-L-glutamate

The pathway described above: Peptidoglycan biosynthesis - Haemophilus influenzae F3031 (nontypeable)
KEGG pathway hif00550
Class: Metabolism > Glycan biosynthesis and metabolism

Peptidoglycan is a macromolecule made of long aminosugar strands cross-linked by short peptides. It forms the cell wall in bacteria surrounding the cytoplasmic membrane. The glycan strands are typically comprised of repeating N-acetylglucosamine (GlcNAc) and N-acetylmuramic acid (MurNAc) disaccharides. Each MurNAc is linked to a peptide of three to five amino acid residues. Disaccharide subunits are first assembled on the cytoplasmic side of the bacterial membrane on a polyisoprenoid anchor (lipid I and II). Polymerization of disaccharide subunits by transglycosylases and cross-linking of glycan strands by transpeptidases occur on the other side of the membrane. Bacterial cell wall biosynthesis inhibitors form a major class of antibiotics.

Related pathways
D-Amino acid metabolism; Amino sugar and nucleotide sugar metabolism; Terpenoid backbone biosynthesis
